One subsystem of m9-EX_glc_e:7.44Context_Model (extrevaro/e-merlin), a genome-scale metabolic model of Pseudomonas putida KT2440: 177 reactions and 200 genes (part 1 of 2).
The model file names no subsystems; reactions are grouped by the subsystem or pathway that their identifiers have in BiGG, VMH, KEGG or MetaCyc, so a group may be only a fragment of its pathway.

1. 2-Acyl-sn-glycero-3-phosphoethanolamine (n-C16:0) transporter via facilitated diffusion (periplasm)
   2-Acyl-sn-glycero-3-phosphoethanolamine (n-C16:0) [periplasm] -> 2-Acyl-sn-glycero-3-phosphoethanolamine (n-C16:0) [cytosol]
   Genes: PP_1700

2. 2-Acyl-sn-glycero-3-phosphoethanolamine (n-C16:1) transporter via facilitated diffusion (periplasm)
   2-Acyl-sn-glycero-3-phosphoethanolamine (n-C16:1) [periplasm] -> 2-Acyl-sn-glycero-3-phosphoethanolamine (n-C16:1) [cytosol]
   Genes: PP_1700

3. 2-Acyl-sn-glycero-3-phosphoethanolamine (n-C18:0) transporter via facilitated diffusion (periplasm)
   2-Acyl-sn-glycero-3-phosphoethanolamine (n-C18:0) [periplasm] -> 2-Acyl-sn-glycero-3-phosphoethanolamine (n-C18:0) [cytosol]
   Genes: PP_1700

4. 2-Acyl-sn-glycero-3-phosphoethanolamine (n-C18:1) transporter via facilitated diffusion (periplasm)
   2-Acyl-sn-glycero-3-phosphoethanolamine (n-C18:1) [periplasm] -> 2-Acyl-sn-glycero-3-phosphoethanolamine (n-C18:1) [cytosol]
   Genes: PP_1700

5. 2-Acyl-sn-glycero-3-phosphoglycerol (n-C16:0) transporter via facilitated diffusion (periplasm)
   2-Acyl-sn-glycero-3-phosphoglycerol (n-C16:0) [periplasm] -> 2-Acyl-sn-glycero-3-phosphoglycerol (n-C16:0) [cytosol]
   Genes: PP_1700

6. 2-Acyl-sn-glycero-3-phosphoglycerol (n-C16:1) transporter via facilitated diffusion (periplasm)
   2-Acyl-sn-glycero-3-phosphoglycerol (n-C16:1) [periplasm] -> 2-Acyl-sn-glycero-3-phosphoglycerol (n-C16:1) [cytosol]
   Genes: PP_1700

7. 2-Acyl-sn-glycero-3-phosphoglycerol (n-C18:0) transporter via facilitated diffusion (periplasm)
   2-Acyl-sn-glycero-3-phosphoglycerol (n-C18:0) [periplasm] -> 2-Acyl-sn-glycero-3-phosphoglycerol (n-C18:0) [cytosol]
   Genes: PP_1700

8. 2-Acyl-sn-glycero-3-phosphoglycerol (n-C18:1) transporter via facilitated diffusion (periplasm)
   2-Acyl-sn-glycero-3-phosphoglycerol (n-C18:1) [periplasm] -> 2-Acyl-sn-glycero-3-phosphoglycerol (n-C18:1) [cytosol]
   Genes: PP_1700

9. 2 ketogluconate transporter
   2-Dehydro-D-gluconate [periplasm] + H+ [periplasm] -> 2-Dehydro-D-gluconate [cytosol] + H+ [cytosol]
   Genes: PP_3377

10. O-Acetyl-L-serine export via facilitated transport
   O-Acetyl-L-serine [cytosol] -> O-Acetyl-L-serine [periplasm]
   Genes: PP_2872

11. Allantoin transport in via proton symport (periplasm)
   Allantoin [periplasm] + H+ [periplasm] <-> Allantoin [cytosol] + H+ [cytosol]
   Genes: PP_4309

12. Aerobactin transport via ABC system (periplasm)
   Aerobactin [periplasm] + ATP C10H12N5O13P3 [cytosol] + H2O [cytosol] -> ADP C10H12N5O10P2 [cytosol] + Aerobactin [cytosol] + H+ [cytosol] + Phosphate [cytosol]
   Genes: (PP_2416 and PP_2417 and PP_2418) or (PP_2591 and PP_2592 and PP_2593) or (PP_2591 and PP_2592 and PP_2594)

13. L-arabinose transport via proton antiport (periplasm)
   L-Arabinose [cytosol] + H+ [periplasm] -> L-Arabinose [periplasm] + H+ [cytosol]
   Genes: PP_2428

14. L-arginine transport via ABC system (periplasm), EC 3.6.3.21
   L-Arginine [periplasm] + ATP C10H12N5O13P3 [cytosol] + H2O [cytosol] -> ADP C10H12N5O10P2 [cytosol] + L-Arginine [cytosol] + H+ [cytosol] + Phosphate [cytosol]
   Genes: (PP_1297 and PP_1298 and PP_1299 and PP_1300) or (PP_4483 and PP_4484 and PP_4485 and PP_4486)

15. Arginine/ornithine antiporter (periplasm)
   L-Arginine [periplasm] + Ornithine [cytosol] <-> L-Arginine [cytosol] + Ornithine [periplasm]
   Genes: PP_1002 or PP_1003

16. Ornithine transport via ABC system (periplasm), EC 3.6.3.21
   ATP C10H12N5O13P3 [cytosol] + H2O [cytosol] + Ornithine [periplasm] -> ADP C10H12N5O10P2 [cytosol] + H+ [cytosol] + Ornithine [cytosol] + Phosphate [cytosol]
   Genes: (PP_0280 and PP_0281 and PP_0282 and PP_0283) or (PP_4483 and PP_4484 and PP_4485 and PP_4486)

17. L lysine transport in via proton symport  periplasm
   L-Arginine [periplasm] + H+ [periplasm] -> L-Arginine [cytosol] + H+ [cytosol]
   Genes: PP_3727

18. Arsenate reversible transport via symport (periplasm)
   Arsenate [periplasm] + H+ [periplasm] -> Arsenate [cytosol] + H+ [cytosol]
   Genes: PP_1373 or PP_4103

19. Benzoate transport in via proton symport (periplasm)
   Benzoate [periplasm] + H+ [periplasm] <-> Benzoate [cytosol] + H+ [cytosol]
   Genes: PP_3165

20. Benzoate transport in via proton symport  2H
   Benzoate [periplasm] + 2 H+ [periplasm] -> Benzoate [cytosol] + 2 H+ [cytosol]
   Genes: PP_1188

21. Cobinamide transport via ABC system (uptake, periplasm), EC 3.6.3.33
   ATP C10H12N5O13P3 [cytosol] + Cobinamide [periplasm] + H2O [cytosol] -> ADP C10H12N5O10P2 [cytosol] + Cobinamide [cytosol] + H+ [cytosol] + Phosphate [cytosol]
   Genes: (PP_0524 and PP_2416 and PP_2417) or (PP_0524 and PP_4687 and PP_4688)

22. Cob(1)alamin transport via ABC system (periplasm), EC 3.6.3.33
   ATP C10H12N5O13P3 [cytosol] + Cob(I)alamin [periplasm] + H2O [cytosol] -> ADP C10H12N5O10P2 [cytosol] + Cob(I)alamin [cytosol] + H+ [cytosol] + Phosphate [cytosol]
   Genes: (PP_0524 and PP_2416 and PP_2417) or (PP_0524 and PP_4687 and PP_4688)

23. Cadmium (Cd+2) transport out via proton antiport (periplasm)
   Cadmium [cytosol] + H+ [periplasm] + Potassium [periplasm] -> Cadmium [periplasm] + H+ [cytosol] + Potassium [cytosol]
   Genes: PP_0026

24. L-Cysteinylglycine (Cys-Gly) transport via ABC system (periplasm)
   ATP C10H12N5O13P3 [cytosol] + Cys Gly C5H10N2O3S [periplasm] + H2O [cytosol] -> ADP C10H12N5O10P2 [cytosol] + Cys Gly C5H10N2O3S [cytosol] + H+ [cytosol] + Phosphate [cytosol]
   Genes: (PP_0878 and PP_0879 and PP_0880 and PP_0881 and PP_0882) or (PP_0878 and PP_0879 and PP_0880 and PP_0881 and PP_0884) or (PP_0878 and PP_0879 and PP_0880 and PP_0881 and PP_0885)

25. Choline transport via ABC system (periplasm)
   ATP C10H12N5O13P3 [cytosol] + Choline C5H14NO [periplasm] + H2O [cytosol] -> ADP C10H12N5O10P2 [cytosol] + Choline C5H14NO [cytosol] + H+ [cytosol] + Phosphate [cytosol]
   Genes: (PP_0294 and PP_0295 and PP_0296) or (PP_0868 and PP_0869 and PP_0870) or (PP_0868 and PP_0870 and PP_0871)

26. Creatine transport via proton symport  reversible  periplasm
   Creatine cytosol [periplasm] + H+ [periplasm] <-> Creatine cytosol [cytosol] + H+ [cytosol]
   Genes: PP_3666

27. L-carnitine transport via ABC system (periplasm)
   ATP C10H12N5O13P3 [cytosol] + L-Carnitine [periplasm] + H2O [cytosol] -> ADP C10H12N5O10P2 [cytosol] + L-Carnitine [cytosol] + H+ [cytosol] + Phosphate [cytosol]
   Genes: (PP_0294 and PP_0295 and PP_0304) or (PP_0868 and PP_0869 and PP_0870) or (PP_0868 and PP_0870 and PP_0871)

28. Cytosine transport in via proton symport (periplasm)
   Cytosine [periplasm] + H+ [periplasm] -> Cytosine [cytosol] + H+ [cytosol]
   Genes: PP_3187

29. Cyanate transport via proton symport  periplasm
   Hydrogen cyanide [periplasm] + H+ [periplasm] -> Hydrogen cyanide [cytosol] + H+ [cytosol]
   Genes: PP_0970 or PP_3751

30. L-cysteine export via facilitated transport
   L-Cysteine [cytosol] -> L-Cysteine [periplasm]
   Genes: PP_2872

31. Ethanolamine transport in via proton symport
   Ethanolamine [periplasm] + H+ [periplasm] -> Ethanolamine [cytosol] + H+ [cytosol]
   Genes: PP_0544

32. Ethanesulfonate transport via ABC system (periplasm)
   ATP C10H12N5O13P3 [cytosol] + Ethanesulfonate [periplasm] + H2O [cytosol] -> ADP C10H12N5O10P2 [cytosol] + Ethanesulfonate [cytosol] + H+ [cytosol] + Phosphate [cytosol]
   Genes: (PP_0231 and PP_0232 and PP_0233) or (PP_0237 and PP_0239 and PP_0240)

33. Fatty-acid--CoA ligase (pentanoate / valerate transport via vectoral Co-A coupling)
   ATP C10H12N5O13P3 [cytosol] + CoA [cytosol] + H+ [periplasm] + Pentanoate [periplasm] -> AMP C10H12N5O7P [cytosol] + H+ [cytosol] + Diphosphate [cytosol] + Pentanoyl-CoA [cytosol]
   Genes: PP_2213 or PP_4549 or PP_4550

34. Ferribactin  ABC system  cytoplasm to periplasm
   ATP C10H12N5O13P3 [cytosol] + Ferribactin Pputida KT2440 specific [cytosol] + H2O [cytosol] -> ADP C10H12N5O10P2 [cytosol] + Ferribactin Pputida KT2440 specific [periplasm] + H+ [cytosol] + Phosphate [cytosol]
   Genes: PP_4216

35. Ferulate transport via diffusion   periplasm
   Ferulate [periplasm] <-> Ferulate [cytosol]

36. Formate transport via proton symport (uptake only, periplasm)
   Formate [periplasm] + H+ [periplasm] -> Formate [cytosol] + H+ [cytosol]
   Genes: PP_1156

37. D-fructose transport via PEP:Pyr PTS (periplasm)
   D-Fructose [periplasm] + Phosphoenolpyruvate [cytosol] -> D-Fructose 1-phosphate [cytosol] + Pyruvate [cytosol]
   Genes: PP_0793 and PP_0795

38. Fumarate transport via proton symport (2 H) (periplasm)
   Fumarate [periplasm] + 2 H+ [periplasm] -> Fumarate [cytosol] + 2 H+ [cytosol]
   Genes: PP_1188

39. D-galactarte transport via proton symport, reversible (periplasm)
   D-Galactarate [periplasm] + H+ [periplasm] <-> D-Galactarate [cytosol] + H+ [cytosol]
   Genes: PP_1710 or PP_3600 or PP_4758

40. Glycaldehyde transport via ABC system  periplasm
   ATP C10H12N5O13P3 [cytosol] + Glycolaldehyde [periplasm] + H2O [cytosol] -> ADP C10H12N5O10P2 [cytosol] + Glycolaldehyde [cytosol] + H+ [cytosol] + Phosphate [cytosol]
   Genes: PP_2673 and PP_2676

41. D-gluconate transport via proton symport, reversible (periplasm)
   D-Gluconate [periplasm] + H+ [periplasm] <-> D-Gluconate [cytosol] + H+ [cytosol]
   Genes: PP_0652 or PP_3417

42. D-glucarate transport via proton symport, reversible (periplasm)
   D-Glucarate [periplasm] + H+ [periplasm] <-> D-Glucarate [cytosol] + H+ [cytosol]
   Genes: PP_1710 or PP_3600 or PP_4758

43. D-glucose transport via ABC system (periplasm), EC 3.6.3.17
   ATP C10H12N5O13P3 [cytosol] + D-Glucose [periplasm] + H2O [cytosol] -> ADP C10H12N5O10P2 [cytosol] + D-Glucose [cytosol] + H+ [cytosol] + Phosphate [cytosol]
   Genes: PP_1015 and PP_1016 and PP_1017 and PP_1018

44. Glutarate reversible transport via symport  periplasm
   Glutarate [periplasm] + H+ [periplasm] <-> Glutarate [cytosol] + H+ [cytosol]
   Genes: PP_1400

45. L-glutamate transport via ABC system (periplasm), EC 3.6.3.21
   ATP C10H12N5O13P3 [cytosol] + L-Glutamate [periplasm] + H2O [cytosol] -> ADP C10H12N5O10P2 [cytosol] + L-Glutamate [cytosol] + H+ [cytosol] + Phosphate [cytosol]
   Genes: (PP_1068 and PP_1069 and PP_1070 and PP_1071) or (PP_1297 and PP_1298 and PP_1299 and PP_1300)

46. L-glutamate transport via proton symport, reversible (periplasm)
   L-Glutamate [periplasm] + H+ [periplasm] -> L-Glutamate [cytosol] + H+ [cytosol]
   Genes: PP_0137

47. Na+/glutamate symport (periplasm)
   L-Glutamate [periplasm] + Sodium [periplasm] -> L-Glutamate [cytosol] + Sodium [cytosol]
   Genes: PP_0996

48. Glyceraldehyde facilitated diffusion (periplasm)
   D-Glyceraldehyde [periplasm] <-> D-Glyceraldehyde [cytosol]
   Genes: PP_1076

49. Glycine betaine transport via ABC system (periplasm)
   ATP C10H12N5O13P3 [cytosol] + Glycine betaine [periplasm] + H2O [cytosol] -> ADP C10H12N5O10P2 [cytosol] + Glycine betaine [cytosol] + H+ [cytosol] + Phosphate [cytosol]
   Genes: (PP_0294 and PP_0295 and PP_0296) or (PP_0294 and PP_0295 and PP_1741) or (PP_0868 and PP_0869 and PP_0870) or (PP_0868 and PP_0870 and PP_0871)

50. Glycine betaine transport via proton symport (periplasm)
   Glycine betaine [periplasm] + H+ [periplasm] -> Glycine betaine [cytosol] + H+ [cytosol]
   Genes: PP_2914

51. Betaine transport  sodium symport
   Glycine betaine [periplasm] + Sodium [periplasm] -> Glycine betaine [cytosol] + Sodium [cytosol]
   Genes: PP_0229 or PP_3957 or PP_5061 or PP_5374

52. D-glycerate transport via proton symport, reversible (periplasm)
   (R)-Glycerate [periplasm] + H+ [periplasm] <-> (R)-Glycerate [cytosol] + H+ [cytosol]
   Genes: PP_3600

53. Glycolate transport via proton symport, reversible (periplasm)
   Glycolate C2H3O3 [periplasm] + H+ [periplasm] <-> Glycolate C2H3O3 [cytosol] + H+ [cytosol]
   Genes: PP_4735

54. Glycolate transport via sodium symport (periplasm)
   Glycolate C2H3O3 [periplasm] + Sodium [periplasm] -> Glycolate C2H3O3 [cytosol] + Sodium [cytosol]
   Genes: PP_1743

55. Glycerol transport via channel (periplasm)
   Glycerol [cytosol] <-> Glycerol [periplasm]
   Genes: PP_1076

56. Glycine transport in via proton symport (periplasm)
   Glycine [periplasm] + H+ [periplasm] -> Glycine [cytosol] + H+ [cytosol]
   Genes: PP_4840

57. Glycine transport in via sodium symport (periplasm)
   Glycine [periplasm] + Sodium [periplasm] -> Glycine [cytosol] + Sodium [cytosol]
   Genes: PP_0496

58. Guanine transport in via proton symport (periplasm)
   Guanine [periplasm] + H+ [periplasm] -> Guanine [cytosol] + H+ [cytosol]
   Genes: PP_4284 or PP_4290

59. H2O transport via diffusion (periplasm)
   H2O [periplasm] <-> H2O [cytosol]
   Genes: PP_4282 or PP_s0001

60. L-histidine transport via ABC system (periplasm), EC 3.6.3.21
   ATP C10H12N5O13P3 [cytosol] + H2O [cytosol] + L-Histidine [periplasm] -> ADP C10H12N5O10P2 [cytosol] + H+ [cytosol] + L-Histidine [cytosol] + Phosphate [cytosol]
   Genes: PP_1297 and PP_1298 and PP_1299 and PP_1300

61. L-histidine reversible transport via proton symport (periplasm)
   H+ [periplasm] + L-Histidine [periplasm] <-> H+ [cytosol] + L-Histidine [cytosol]
   Genes: PP_0927 or PP_4492

62. L-homoserineserine efflux via proton symport
   H+ [periplasm] + L-Homoserine [cytosol] -> H+ [cytosol] + L-Homoserine [periplasm]
   Genes: PP_2239

63. Hypoxanthine transport in via proton symport (periplasm)
   H+ [periplasm] + Hypoxanthine [periplasm] -> H+ [cytosol] + Hypoxanthine [cytosol]
   Genes: PP_4284

64. Isocitrate transport in via proton symport
   H+ [periplasm] + Isocitrate [periplasm] <-> H+ [cytosol] + Isocitrate [cytosol]
   Genes: PP_0147 or PP_2057 or PP_2703

65. L-isoleucine transport via ABC system (periplasm)
   ATP C10H12N5O13P3 [cytosol] + H2O [cytosol] + L-Isoleucine [periplasm] -> ADP C10H12N5O10P2 [cytosol] + H+ [cytosol] + L-Isoleucine [cytosol] + Phosphate [cytosol]
   Genes: (PP_1297 and PP_1298 and PP_1299 and PP_1300) or (PP_1137 and PP_1138 and PP_1139 and PP_1140 and PP_1141) or (PP_4863 and PP_4864 and PP_4865 and PP_4866 and PP_4867)

66. L-isoleucine reversible transport via proton symport (periplasm)
   H+ [periplasm] + L-Isoleucine [periplasm] <-> H+ [cytosol] + L-Isoleucine [cytosol]
   Genes: PP_4184

67. Isethionate transport via ABC system (periplasm)
   ATP C10H12N5O13P3 [cytosol] + H2O [cytosol] + Isethionic acid [periplasm] -> ADP C10H12N5O10P2 [cytosol] + H+ [cytosol] + Isethionic acid [cytosol] + Phosphate [cytosol]
   Genes: (PP_0231 and PP_0232 and PP_0233) or (PP_0237 and PP_0239 and PP_0240)

68. Lactose transport via proton aniport (periplasm)
   H+ [periplasm] + Lactose C12H22O11 [cytosol] -> H+ [cytosol] + Lactose C12H22O11 [periplasm]
   Genes: PP_2428

69. L-leucine transport via ABC system (periplasm)
   ATP C10H12N5O13P3 [cytosol] + H2O [cytosol] + L-Leucine [periplasm] -> ADP C10H12N5O10P2 [cytosol] + H+ [cytosol] + L-Leucine [cytosol] + Phosphate [cytosol]
   Genes: (PP_1297 and PP_1298 and PP_1299 and PP_1300) or (PP_1137 and PP_1138 and PP_1139 and PP_1140 and PP_1141) or (PP_4863 and PP_4864 and PP_4865 and PP_4866 and PP_4867)

70. L-leucine reversible transport via proton symport (periplasm)
   H+ [periplasm] + L-Leucine [periplasm] <-> H+ [cytosol] + L-Leucine [cytosol]
   Genes: PP_4184

71. L-lysine transport via ABC system (periplasm), EC 3.6.3.21
   ATP C10H12N5O13P3 [cytosol] + H2O [cytosol] + L-Lysine [periplasm] -> ADP C10H12N5O10P2 [cytosol] + H+ [cytosol] + L-Lysine [cytosol] + Phosphate [cytosol]
   Genes: (PP_0280 and PP_0281 and PP_0282 and PP_0283) or (PP_3593 and PP_3594 and PP_3595 and PP_3597) or (PP_4483 and PP_4484 and PP_4485 and PP_4486)

72. L-lactate reversible transport via proton symport (periplasm)
   H+ [periplasm] + L-Lactate [periplasm] <-> H+ [cytosol] + L-Lactate [cytosol]
   Genes: PP_4735

73. Malate transport via proton symport (2 H) (periplasm)
   2 H+ [periplasm] + L-Malate [periplasm] -> 2 H+ [cytosol] + L-Malate [cytosol]
   Genes: PP_1188 or PP_2056 or PP_2255

74. Cytosine transport in via proton symport  periplasm
   5-Methylcytosine [periplasm] + H+ [periplasm] -> 5-Methylcytosine [cytosol] + H+ [cytosol]
   Genes: PP_3187

75. Melibiose transport in via antiport (periplasm)
   H+ [periplasm] + Melibiose C12H22O11 [cytosol] -> H+ [cytosol] + Melibiose C12H22O11 [periplasm]
   Genes: PP_2428

76. Methanol reversible transport via diffusion (periplasm)
   Methanol [periplasm] <-> Methanol [cytosol]
   Genes: PP_s0001

77. D-methionine transport via ABC system (periplasm)
   ATP C10H12N5O13P3 [cytosol] + H2O [cytosol] + D-Methionine [periplasm] -> ADP C10H12N5O10P2 [cytosol] + H+ [cytosol] + D-Methionine [cytosol] + Phosphate [cytosol]
   Genes: (PP_0112 and PP_0113 and PP_0114) or (PP_0219 and PP_0220 and PP_0221)

78. L-methionine transport via ABC system (periplasm)
   ATP C10H12N5O13P3 [cytosol] + H2O [cytosol] + L-Methionine [periplasm] -> ADP C10H12N5O10P2 [cytosol] + H+ [cytosol] + L-Methionine [cytosol] + Phosphate [cytosol]
   Genes: (PP_0112 and PP_0113 and PP_0114) or (PP_0219 and PP_0220 and PP_0221) or (PP_1297 and PP_1298 and PP_1299 and PP_1300)

79. S-methylmethionine permease (periplasm)
   H+ [periplasm] + S-Methyl-L-methionine [periplasm] -> H+ [cytosol] + S-Methyl-L-methionine [cytosol]
   Genes: PP_0660

80. Methanesulfonate transport via ABC system (periplasm)
   ATP C10H12N5O13P3 [cytosol] + H2O [cytosol] + Methanesulfonate [periplasm] -> ADP C10H12N5O10P2 [cytosol] + H+ [cytosol] + Methanesulfonate [cytosol] + Phosphate [cytosol]
   Genes: (PP_0231 and PP_0232 and PP_0233) or (PP_0237 and PP_0239 and PP_0240)

81. Nicotinic acid transport via proton symport  periplasm
   H+ [periplasm] + Nicotinate [periplasm] <-> H+ [cytosol] + Nicotinate [cytosol]
   Genes: PP_3940

82. Sodium transport out via proton antiport (cytoplasm to periplasm)
   H+ [periplasm] + Sodium [cytosol] <-> H+ [cytosol] + Sodium [periplasm]
   Genes: PP_1587 or PP_4974

83. Ammonia transport out via proton antiport
   H+ [periplasm] + Ammonium [cytosol] -> H+ [cytosol] + Ammonium [periplasm]
   Genes: PP_5066

84. Nickel transport out via antiport (periplasm)
   H+ [periplasm] + Potassium [periplasm] + Nickel [cytosol] -> H+ [cytosol] + Potassium [cytosol] + Nickel [periplasm]
   Genes: PP_0026

85. Nitrate transport in via proton symport (periplasm)
   H+ [periplasm] + Nitrate [periplasm] -> H+ [cytosol] + Nitrate [cytosol]
   Genes: PP_2092

86. Nitrate transport via ABC system (periplasm), EC 3.6.3.26
   ATP C10H12N5O13P3 [cytosol] + H2O [cytosol] + Nitrate [periplasm] -> ADP C10H12N5O10P2 [cytosol] + H+ [cytosol] + Nitrate [cytosol] + Phosphate [cytosol]
   Genes: (PP_0207 and PP_0208 and PP_0209) or (PP_3635 and PP_3636 and PP_3637)

87. Oxaloacetate transport via proton symport 2 H  periplasm
   2 H+ [periplasm] + Oxaloacetate [periplasm] -> 2 H+ [cytosol] + Oxaloacetate [cytosol]
   Genes: PP_1188

88. Orotate transport via proton symport (2 H) (periplasm)
   2 H+ [periplasm] + Orotate C5H3N2O4 [periplasm] -> 2 H+ [cytosol] + Orotate C5H3N2O4 [cytosol]
   Genes: PP_2056 or PP_2255

89. Phosphatidate transport via ABC system (n-C12:0, periplasm)
   ATP C10H12N5O13P3 [cytosol] + H2O [cytosol] + 1,2-didodecanoyl-sn-glycerol 3-phosphate [cytosol] -> ADP C10H12N5O10P2 [cytosol] + H+ [cytosol] + 1,2-didodecanoyl-sn-glycerol 3-phosphate [periplasm] + Phosphate [cytosol]
   Genes: PP_4935

90. Phosphatidate transport via ABC system (n-C16:0, periplasm)
   ATP C10H12N5O13P3 [cytosol] + H2O [cytosol] + 1,2-dihexadecanoyl-sn-glycerol 3-phosphate [cytosol] -> ADP C10H12N5O10P2 [cytosol] + H+ [cytosol] + 1,2-dihexadecanoyl-sn-glycerol 3-phosphate [periplasm] + Phosphate [cytosol]
   Genes: PP_4935

91. Phosphatidate transport via ABC system (n-C16:1, periplasm)
   ATP C10H12N5O13P3 [cytosol] + H2O [cytosol] + 1,2-dihexadec-9-enoyl-sn-glycerol 3-phosphate [cytosol] -> ADP C10H12N5O10P2 [cytosol] + H+ [cytosol] + 1,2-dihexadec-9-enoyl-sn-glycerol 3-phosphate [periplasm] + Phosphate [cytosol]
   Genes: PP_4935

92. Phosphatidate transport via ABC system (n-C18:0, periplasm)
   ATP C10H12N5O13P3 [cytosol] + H2O [cytosol] + 1,2-dioctadecanoyl-sn-glycerol 3-phosphate [cytosol] -> ADP C10H12N5O10P2 [cytosol] + H+ [cytosol] + 1,2-dioctadecanoyl-sn-glycerol 3-phosphate [periplasm] + Phosphate [cytosol]
   Genes: PP_4935

93. Phosphatidate transport via ABC system (n-C18:1, periplasm)
   ATP C10H12N5O13P3 [cytosol] + H2O [cytosol] + 1,2-dioctadec-11-enoyl-sn-glycerol 3-phosphate [cytosol] -> ADP C10H12N5O10P2 [cytosol] + H+ [cytosol] + 1,2-dioctadec-11-enoyl-sn-glycerol 3-phosphate [periplasm] + Phosphate [cytosol]
   Genes: PP_4935

94. Phenylacetic acid transport via sodium symport MSF
   Sodium [periplasm] + Phenylacetic acid [periplasm] <-> Sodium [cytosol] + Phenylacetic acid [cytosol]
   Genes: PP_3272

Subsystem: Transport, Inner Membrane